A KEGG organism pathway
Organism: Streptococcus sp. VT 162 (Prokaryotes > Bacteria > Bacilli > Streptococcus)
Projected from a reference pathway through KEGG orthologs, so not all of it need apply to this organism.

Genes
  V470_03620: peptidylprolyl isomerase [K03767; EC 5.2.1.8]

Name of this pathway: Viral life cycle - HIV-1 - Streptococcus sp. VT 162
KEGG pathway stv03250
Class: Genetic Information Processing > Information processing in viruses
